Generated by homology with MetaCyc database (JunGeng/Microbiota-D3): purine nucleobases degradation II (anaerobic)
Organism: Mitsuokella multacida DSM 20544
4 reactions and 4 genes.

reaction | equation | compartment | EC | gene rule | PMID
serine hydroxymethyltransferase;5,10-methylenetetrahydrofolate:glycine hydroxymethyltransferase | L-serine + H4PteGlun <=> glycine + (-)CH2H4folate + H2O | system | 2.1.2.1 | MITSMUL_RS04465 [WP_005840315.1] or glyA [WP_040636477.1] | -
NADP-dependent methylene tetrahydrofolate dehydrogenase;NADP+-dependent methylenetetrahydrofolate dehydrogenase;NADP-dependent methylenetetrahydrofolate dehydrogenase;5,10-methylenetetrahydrofolate:NADP+ oxidoreductase | (-)CH2H4folate + NADP+ <=> 5-10-METHENYL-THF-GLU-N + NADPH | system | 1.5.1.5 | folD [WP_005841568.1] | -
methenyl tetrahydrofolate cyclohydrolase;methenyltetrahydrofolate cyclohydrolase;5,10-methenyltetrahydrofolate 5-hydrolase (decyclizing);5,10-methenyl-tetrahydropteroyl-[gamma-Glu] 5-hydrolase (decyclizing) | 5-10-METHENYL-THF-GLU-N + H2O <=> FORMYL-THF-GLU-N + H+ | system | 3.5.4.9 | folD [WP_005841568.1] | -
pyruvate synthase;pyruvate:ferredoxin oxidoreductase;pyruvate ferredoxin oxidoreductase;pyruvate-ferredoxin oxidoreductase | coenzyme A + 2 Oxidized-ferredoxins + pyruvate <=> acetyl-CoA + CO2 + H+ + 2 Reduced-ferredoxins | system | 1.2.7.1 | nifJ [WP_005840083.1] | -